Path2Models BMID000000142795: Biosynthesis of vancomycin group antibiotics
Organism: Candidatus Kinetoplastibacterium crithidii TCC036E
1 reaction and 1 gene.
The model assigns no subsystems; reactions are grouped by the KEGG pathway of their KEGG reaction, so a group may be only a fragment of its pathway. Arrows are two-way because the pipeline did not curate directions.

- H2O + dTDP-4-dehydro-6-deoxy-alpha-D-glucose <=> dTDP-alpha-D-glucose in the intracellular. dTDPglucose 4,6-hydro-lyase (EC 4.2.1.46), encoded by CDEE_0381.